Leukotriene metabolism in Homo sapiens (part 1 of 2)
Subsystem of blankName (saracardoso/Metabolic_Models), a genome-scale metabolic model of Homo sapiens. It holds 169 reactions and 205 genes.

1. MAR01084, EC 2.3.2.2
   H+ + leukotriene C4 -> 5-L-gamma-glutamyl + LTD4  (extracellular)
   Genes: GGT5 or GGT1 or GGTLC2 or GGT7 or GGT2P or GGTLC1 or GGT6
   Evidence: PMID 6122208 Closed in the default model.

2. MAR01085, EC 3.4.13.19
   H2O + LTD4 -> glycine + leukotriene E4  (extracellular)
   Genes: DPEP1 or DPEP3 or DPEP2
   Evidence: PMID 3563417, 6293969 Closed in the default model.

3. MAR01088, EC 2.3.1.-
   CoA + H+ + N-acetyl-LTE4 <-> acetyl-CoA + leukotriene E4  (cytosol)
   Genes: ZDHHC6 or HHAT or LPCAT2 or NAT14 or SH3GLB1 or ZDHHC8 or PNPLA3 or NAA10 or PORCN or ZDHHC15 or PLA2G15 or ZDHHC2 or YKT6 or NAT9 or NAA40 or LPCAT3 or NAA50 or NAA60 or LPGAT1 or MBOAT7 or PLAAT2 or NAT10 or ZDHHC4 or ESCO1 or MBOAT2 or NAT8 or LIPT1 or LPCAT1 or ZDHHC7 or ZDHHC5 or ZDHHC1 or ZDHHC12 or ZDHHC3 or ZDHHC19 or NAT16 or ZDHHC16 or ESCO2 or MBOAT1 or LCLAT1 or NAA20 or ZDHHC24 or ZDHHC14 or ZDHHC21 or LPCAT4 or ZDHHC13 or ZDHHC22 or MBOAT4 or ZDHHC20 or DGAT2L6 or ZDHHC23 or SATL1 or ZDHHC17 or ZDHHC9 or ZDHHC11 or GLYATL3 or ZDHHC18 or ZDHHC11B or NAA80
   Evidence: PMID 9870464, 9755286, 10833489, 9526099

4. MAR01087
   H+ + leukotriene E4 -> 11-trans-LTE4  (cytosol)

5. MAR01091, EC 2.3.1.-
   CoA + H+ + N-acetyl-LTE4 <-> acetyl-CoA + leukotriene E4  (nucleus)
   Genes: ZDHHC6 or HHAT or LPCAT2 or NAT14 or SH3GLB1 or ZDHHC8 or PNPLA3 or NAA10 or PORCN or ZDHHC15 or PLA2G15 or ZDHHC2 or YKT6 or NAT9 or NAA40 or LPCAT3 or NAA50 or NAA60 or LPGAT1 or MBOAT7 or PLAAT2 or NAT10 or ZDHHC4 or ESCO1 or MBOAT2 or NAT8 or LIPT1 or LPCAT1 or ZDHHC7 or ZDHHC5 or ZDHHC1 or ZDHHC12 or ZDHHC3 or ZDHHC19 or NAT16 or ZDHHC16 or ESCO2 or MBOAT1 or LCLAT1 or NAA20 or ZDHHC24 or ZDHHC14 or ZDHHC21 or LPCAT4 or ZDHHC13 or ZDHHC22 or MBOAT4 or ZDHHC20 or DGAT2L6 or ZDHHC23 or SATL1 or ZDHHC17 or ZDHHC9 or ZDHHC11 or GLYATL3 or ZDHHC18 or ZDHHC11B or NAA80
   Evidence: PMID 9870464, 9755286, 10833489, 9526099

6. MAR01093, EC 1.13.11.31, 1.13.11.34
   5,6-epoxytetraene + H2O + NADP+ <-> H+ + leukotriene A4 + NADPH + O2  (cytosol)
   Genes: ALOX5 or ALOX12
   Evidence: PMID 10224163, 9870464, 11323741

7. MAR01080, EC 3.3.2.6, 3.4.11.6
   H2O + leukotriene A4 -> leukotriene B4  (cytosol)
   Genes: LTA4H or RNPEP
   Evidence: PMID 6490615, 2995393 Closed in the default model.

8. MAR01100, EC 1.1.1.184
   leukotriene B4 + NAD+ -> 12-keto-LTB4 + H+ + NADH  (cytosol)
   Genes: DHRS4 or CBR1 or CBR3
   Evidence: PMID 9862787, 11368003, 9799565

9. MAR01107, EC 1.14.13.30
   12-keto-LTB4 + H+ + NADPH + O2 -> 12-oxo-20-hydroxy-LTB4 + H2O + NADP+  (cytosol)
   Genes: CYP4F11 or CYP4F22 or CYP4F2 or CYP4F8 or CYP4F3
   Evidence: PMID 9799565, 9862787, 11368003

10. MAR01109, EC 1.14.13.30
   12-oxo-20-hydroxy-LTB4 + H+ + NADPH + O2 -> 12-oxo-20-dihydroxy-LTB4 + H2O + NADP+  (cytosol)
   Genes: CYP4F11 or CYP4F22 or CYP4F2 or CYP4F8 or CYP4F3
   Evidence: PMID 9799565, 9862787, 11368003

11. MAR01111, EC 1.14.13.30
   12-oxo-20-dihydroxy-LTB4 + H+ + NADPH + O2 -> 12-oxo-20-trihydroxy-LTB4 + H2O + NADP+  (cytosol)
   Genes: CYP4F11 or CYP4F22 or CYP4F2 or CYP4F8 or CYP4F3
   Evidence: PMID 9799565, 9862787, 11368003

12. MAR01114
   12-oxo-20-carboxy-LTB4 + H+ + H2O <-> 12-oxo-20-trihydroxy-LTB4  (cytosol)
   Evidence: PMID 9799565, 9862787, 11368003

13. MAR01113
   12,20-dioxo-LTB4 + H2O <-> 12-oxo-20-dihydroxy-LTB4  (cytosol)
   Evidence: PMID 9799565, 9862787, 11368003

14. MAR01119, EC 2.5.1.18
   12-keto-LTB4 + GSH <-> 12-oxo-c-LTB3  (cytosol)
   Genes: MGST1 or GSTO2 or GSTP1 or MGST2 or GSTT2 or GSTZ1 or GSTT2B or GSTM1 or GSTM5 or GSTM3 or MGST3 or PTGES or GSTO1 or HPGDS or GSTM4 or GSTA4 or GSTA3 or GSTA5 or GSTK1 or GSTM2 or GSTA1 or GSTA2
   Evidence: PMID 8244977

15. MAR01123, EC 1.1.1.184
   10,11-dihydro-12R-hydroxy-LTC4 + NADP+ <-> 12-oxo-c-LTB3 + H+ + NADPH  (cytosol)
   Genes: DHRS4 or CBR1 or CBR3
   Evidence: PMID 8244977

16. MAR01228, EC 1.3.1.-
   12-keto-LTB4 + H+ + NADH -> 10,11-dihydro-12-oxo-LTB4 + NAD+  (cytosol)
   Genes: PTGR1 or HSD17B12 or TECRL
   Evidence: PMID 9862787, 8244977 Closed in the default model.

17. MAR01231, EC 1.1.1.184
   10,11-dihydro-12-oxo-LTB4 + H+ + NADPH -> 10,11-dihydro-LTB4 + NADP+  (cytosol)
   Genes: DHRS4 or CBR1 or CBR3
   Evidence: PMID 9862787, 8244977 Closed in the default model.

18. MAR01234, EC 1.14.13.30
   10,11-dihydro-LTB4 + H+ + NADPH + O2 -> 20-OH-10,11-dihydro-LTB4 + H2O + NADP+  (cytosol)
   Genes: CYP4F11 or CYP4F22 or CYP4F2 or CYP4F8 or CYP4F3
   Evidence: PMID 9862787, 8244977 Closed in the default model.

19. MAR01236, EC 1.14.13.30
   20-OH-10,11-dihydro-LTB4 + H+ + NADPH + O2 -> 10,11-dihydro-20-dihydroxy-LTB4 + H2O + NADP+  (cytosol)
   Genes: CYP4F11 or CYP4F22 or CYP4F2 or CYP4F8 or CYP4F3
   Evidence: PMID 9862787, 8244977

20. MAR01238, EC 1.14.13.30
   10,11-dihydro-20-dihydroxy-LTB4 + H+ + NADPH + O2 -> 10,11-dihydro-20-trihydroxy-LTB4 + H2O + NADP+  (cytosol)
   Genes: CYP4F11 or CYP4F22 or CYP4F2 or CYP4F8 or CYP4F3
   Evidence: PMID 9862787, 8244977

21. MAR01241
   10,11-dihydro-20-trihydroxy-LTB4 <-> 20-COOH-10,11-dihydro-LTB4 + H+ + H2O  (cytosol)

22. MAR01244, EC 1.1.1.184
   20-COOH-10,11-dihydro-LTB4 + NADP+ -> 20-COOH-LTB4 + H+ + NADPH  (cytosol)
   Genes: DHRS4 or CBR1 or CBR3
   Evidence: PMID 9862787, 8847485 Closed in the default model.

23. MAR01132, EC 1.2.1.3
   20-COOH-LTB4 + 2 H+ + NADH <-> 20-oxo-LTB4 + H2O + NAD+  (cytosol)
   Genes: ALDH3A2 or ALDH2 or ALDH1B1 or ALDH9A1 or ALDH7A1
   Evidence: PMID 9799565, 9862787, 11368003

24. MAR01129, EC 1.1.1.1
   20-OH-LTB4 + NAD+ <-> 20-oxo-LTB4 + H+ + NADH  (cytosol)
   Genes: ADHFE1 or ADH6 or ADH1A or ADH7 or ADH1B or ADH5 or ADH4 or ADH1C
   Evidence: PMID 9862787, 11368003, 9799565

25. MAR01248, EC 6.2.1.3
   20-COOH-LTB4 + ATP + CoA -> 20-CoA-20-oxo-LTB4 + AMP + PPi  (cytosol)
   Genes: ACSL4 or ACSBG1 or ACSL3 or ACSBG2 or SLC27A2 or ACSL1 or ACSL6 or ACSL5 or MEIKIN
   Evidence: PMID 9784915 Closed in the default model.

26. MAR01263, EC 6.2.1.3
   10,11-dihydro-LTB4-CoA + AMP + PPi <-> 10,11-dihydro-LTB4 + ATP + CoA  (cytosol)
   Genes: ACSL4 or ACSBG1 or ACSL3 or ACSBG2 or SLC27A2 or ACSL1 or ACSL6 or ACSL5 or MEIKIN
   Evidence: PMID 9784915

27. MAR01285
   10,11-dihydro-12-epi-LTB4 <-> 10,11-dihydro-LTB4  (cytosol)
   Evidence: PMID 9862787, 8244977

28. MAR01126, EC 1.14.13.30
   H+ + leukotriene B4 + NADPH + O2 -> 20-OH-LTB4 + H2O + NADP+  (cytosol)
   Genes: CYP4F11 or CYP4F22 or CYP4F2 or CYP4F8 or CYP4F3

29. MAR01137, EC 1.14.13.30
   20-OH-LTB4 + H+ + NADPH + O2 -> 20-dihydroxy-LTB4 + H2O + NADP+  (cytosol)
   Genes: CYP4F11 or CYP4F22 or CYP4F2 or CYP4F8 or CYP4F3
   Evidence: PMID 9799565, 9862787, 11368003

30. MAR01139, EC 1.14.13.30
   20-dihydroxy-LTB4 + H+ + NADPH + O2 -> 20-trihydroxy-LTB4 + H2O + NADP+  (cytosol)
   Genes: CYP4F11 or CYP4F22 or CYP4F2 or CYP4F8 or CYP4F3
   Evidence: PMID 9799565, 9862787, 11368003

31. MAR01081, EC 4.4.1.20
   GSH + leukotriene A4 -> leukotriene C4  (cytosol)
   Genes: LTC4S
   Evidence: PMID 8052639, 7937884

32. MAR04796, EC 2.3.2.2
   H2O + leukotriene C4 -> glutamate + LTD4  (cytosol)
   Genes: GGT5 or GGT1 or GGTLC2 or GGT7 or GGT2P or GGT6 or GGTLC3
   Evidence: PMID 1968061 Closed in the default model.

33. MAR01092
   H2O + leukotriene A4 -> 12-epi-LTB4  (cytosol)

34. MAR01096, EC 1.13.11.31, 1.13.11.34
   H+ + leukotriene A4 + NADPH + O2 -> 5,6-epoxytetraene + H2O + NADP+  (nucleus)
   Genes: ALOX5 or ALOX12
   Evidence: PMID 10224163, 9870464, 11323741

35. MAR01098, EC 1.1.1.-
   13,14-dihydro-15-oxo-lipoxin A4 + NADP+ <-> 15-oxo-lipoxin A4 + H+ + NADPH  (cytosol)
   Genes: HSD17B14 or HSD3B7 or DHRS2 or HTATIP2 or RDH10 or MDH1B or RDH12 or CBR4 or CTBP1 or RDH13 or BDH2 or HSD11B1L or SDR9C7 or SDR16C5 or HSD11B2 or SDR42E2 or SDR42E1 or WWOX or AKR1C1 or ADH5 or AKR1B10 or HSD17B11 or AKR1C4 or HSD17B8 or AKR1B15 or RDH14
   Evidence: PMID 10837478

36. MAR01097, EC 1.1.1.141
   15-oxo-lipoxin A4 + H+ + NADH <-> lipoxin A4 + NAD+  (cytosol)
   Genes: HPGD

37. MAR01099, EC 1.1.1.141
   13,14-dihydro-15-oxo-lipoxin A4 + H+ + NADPH <-> 13,14-dihydro-lipoxin A4 + NADP+  (cytosol)
   Genes: HPGD

38. MAR01101, EC 1.1.1.184
   leukotriene B4 + NAD+ -> 12-keto-LTB4 + H+ + NADH  (mitochondria)
   Genes: DHRS4 or CBR1 or CBR3
   Evidence: PMID 9862787, 11368003, 9799565 Closed in the default model.

39. MAR01120, EC 2.5.1.18
   12-keto-LTB4 + GSH <-> 12-oxo-c-LTB3  (mitochondria)
   Genes: MGST1 or GSTO2 or GSTP1 or MGST2 or GSTT2 or GSTZ1 or GSTT2B or GSTM1 or GSTM5 or GSTM3 or MGST3 or PTGES or GSTO1 or HPGDS or GSTM4 or GSTA4 or GSTA3 or GSTA5 or GSTK1 or GSTM2 or GSTA1 or GSTA2
   Evidence: PMID 8244977

40. MAR01124, EC 1.1.1.184
   10,11-dihydro-12R-hydroxy-LTC4 + NADP+ <-> 12-oxo-c-LTB3 + H+ + NADPH  (mitochondria)
   Genes: DHRS4 or CBR1 or CBR3
   Evidence: PMID 8244977

41. MAR01229, EC 1.3.1.-
   12-keto-LTB4 + H+ + NADH -> 10,11-dihydro-12-oxo-LTB4 + NAD+  (mitochondria)
   Genes: PTGR1 or HSD17B12 or TECRL
   Evidence: PMID 9862787, 8244977 Closed in the default model.

42. MAR01232, EC 1.1.1.184
   10,11-dihydro-12-oxo-LTB4 + H+ + NADPH -> 10,11-dihydro-LTB4 + NADP+  (mitochondria)
   Genes: DHRS4 or CBR1 or CBR3
   Evidence: PMID 9862787, 8244977 Closed in the default model.

43. MAR01102, EC 1.1.1.184
   leukotriene B4 + NADP+ -> 12-keto-LTB4 + H+ + NADPH  (mitochondria)
   Genes: DHRS4 or CBR1 or CBR3
   Evidence: PMID 7929234, 1326548

44. MAR01103, EC 1.1.1.184
   leukotriene B4 + NAD+ -> 12-keto-LTB4 + H+ + NADH  (endoplasmic reticulum)
   Genes: DHRS4 or CBR1 or CBR3
   Evidence: PMID 9862787, 11368003, 9799565

45. MAR01108, EC 1.14.13.30
   12-keto-LTB4 + H+ + NADPH + O2 -> 12-oxo-20-hydroxy-LTB4 + H2O + NADP+  (endoplasmic reticulum)
   Genes: CYP4F11 or CYP4F22 or CYP4F2 or CYP4F8 or CYP4F3
   Evidence: PMID 9799565, 9862787, 11368003

46. MAR01110, EC 1.14.13.30
   12-oxo-20-hydroxy-LTB4 + H+ + NADPH + O2 -> 12-oxo-20-dihydroxy-LTB4 + H2O + NADP+  (endoplasmic reticulum)
   Genes: CYP4F11 or CYP4F22 or CYP4F2 or CYP4F8 or CYP4F3
   Evidence: PMID 9799565, 9862787, 11368003

47. MAR01112, EC 1.14.13.30
   12-oxo-20-dihydroxy-LTB4 + H+ + NADPH + O2 -> 12-oxo-20-trihydroxy-LTB4 + H2O + NADP+  (endoplasmic reticulum)
   Genes: CYP4F11 or CYP4F22 or CYP4F2 or CYP4F8 or CYP4F3
   Evidence: PMID 9799565, 9862787, 11368003

48. MAR01115
   12-oxo-20-carboxy-LTB4 + H+ + H2O <-> 12-oxo-20-trihydroxy-LTB4  (endoplasmic reticulum)
   Evidence: PMID 9799565, 9862787, 11368003

49. MAR01121, EC 2.5.1.18
   12-keto-LTB4 + GSH <-> 12-oxo-c-LTB3  (endoplasmic reticulum)
   Genes: MGST1 or GSTO2 or GSTP1 or MGST2 or GSTT2 or GSTZ1 or GSTT2B or GSTM1 or GSTM5 or GSTM3 or MGST3 or PTGES or GSTO1 or HPGDS or GSTM4 or GSTA4 or GSTA3 or GSTA5 or GSTK1 or GSTM2 or GSTA1 or GSTA2
   Evidence: PMID 8244977

50. MAR01105, EC 1.1.1.184
   leukotriene B4 + NADP+ -> 12-keto-LTB4 + H+ + NADPH  (peroxisome)
   Genes: DHRS4 or CBR1 or CBR3
   Evidence: PMID 7929234, 1326548

51. MAR01122, EC 2.5.1.18
   12-keto-LTB4 + GSH <-> 12-oxo-c-LTB3  (peroxisome)
   Genes: MGST1 or GSTO2 or GSTP1 or MGST2 or GSTT2 or GSTZ1 or GSTT2B or GSTM1 or GSTM5 or GSTM3 or MGST3 or PTGES or GSTO1 or HPGDS or GSTM4 or GSTA4 or GSTA3 or GSTA5 or GSTK1 or GSTM2 or GSTA1 or GSTA2
   Evidence: PMID 8244977

52. MAR01125, EC 1.1.1.184
   10,11-dihydro-12R-hydroxy-LTC4 + NADP+ <-> 12-oxo-c-LTB3 + H+ + NADPH  (peroxisome)
   Genes: DHRS4 or CBR1 or CBR3
   Evidence: PMID 8244977

53. MAR01230, EC 1.3.1.-
   12-keto-LTB4 + H+ + NADH -> 10,11-dihydro-12-oxo-LTB4 + NAD+  (peroxisome)
   Genes: PTGR1 or HSD17B12 or TECRL
   Evidence: PMID 9862787, 8244977

54. MAR01233, EC 1.1.1.184
   10,11-dihydro-12-oxo-LTB4 + H+ + NADPH -> 10,11-dihydro-LTB4 + NADP+  (peroxisome)
   Genes: DHRS4 or CBR1 or CBR3
   Evidence: PMID 9862787, 8244977 Closed in the default model.

55. MAR01282, EC 1.1.1.184
   10,11-dihydro-12-epi-LTB4 + NADP+ <-> 10,11-dihydro-12-oxo-LTB4 + H+ + NADPH  (peroxisome)
   Genes: DHRS4 or CBR1 or CBR3

56. MAR01106, EC 1.1.1.184
   leukotriene B4 + NAD+ -> 12-keto-LTB4 + H+ + NADH  (peroxisome)
   Genes: DHRS4 or CBR1 or CBR3
   Evidence: PMID 9862787, 11368003, 9799565 Closed in the default model.

57. MAR01116, EC 1.1.1.184
   12-oxo-10,11-dihydro-20-COOH-LTB4 + NADP+ <-> 12-oxo-20-carboxy-LTB4 + H+ + NADPH  (cytosol)
   Genes: DHRS4 or CBR1 or CBR3
   Evidence: PMID 8244977, 9862787

58. MAR01117, EC 1.1.1.184
   12-oxo-10,11-dihydro-20-COOH-LTB4 + NADP+ <-> 12-oxo-20-carboxy-LTB4 + H+ + NADPH  (endoplasmic reticulum)
   Genes: DHRS4 or CBR1 or CBR3
   Evidence: PMID 8244977, 9862787

59. MAR01127, EC 1.14.13.30
   H+ + leukotriene B4 + NADPH + O2 -> 20-OH-LTB4 + H2O + NADP+  (mitochondria)
   Genes: CYP4F11 or CYP4F22 or CYP4F2 or CYP4F8 or CYP4F3 Closed in the default model.

60. MAR01130, EC 1.1.1.1
   20-OH-LTB4 + NAD+ -> 20-oxo-LTB4 + H+ + NADH  (mitochondria)
   Genes: ADHFE1 or ADH6 or ADH1A or ADH7 or ADH1B or ADH5 or ADH4 or ADH1C
   Evidence: PMID 9862787, 11368003, 9799565 Closed in the default model.

61. MAR01128, EC 1.14.13.30
   H+ + leukotriene B4 + NADPH + O2 -> 20-OH-LTB4 + H2O + NADP+  (endoplasmic reticulum)
   Genes: CYP4F11 or CYP4F22 or CYP4F2 or CYP4F8 or CYP4F3 Closed in the default model.

62. MAR01131, EC 1.1.1.1
   20-OH-LTB4 + NAD+ -> 20-oxo-LTB4 + H+ + NADH  (endoplasmic reticulum)
   Genes: ADHFE1 or ADH6 or ADH1A or ADH7 or ADH1B or ADH5 or ADH4 or ADH1C
   Evidence: PMID 9862787, 11368003, 9799565 Closed in the default model.

63. MAR01138, EC 1.14.13.30
   20-OH-LTB4 + H+ + NADPH + O2 -> 20-dihydroxy-LTB4 + H2O + NADP+  (endoplasmic reticulum)
   Genes: CYP4F11 or CYP4F22 or CYP4F2 or CYP4F8 or CYP4F3
   Evidence: PMID 9799565, 9862787, 11368003 Closed in the default model.

64. MAR01136
   20-dihydroxy-LTB4 -> 20-oxo-LTB4 + H2O  (endoplasmic reticulum)
   Evidence: PMID 9799565, 9862787, 11368003 Closed in the default model.

65. MAR01140, EC 1.14.13.30
   20-dihydroxy-LTB4 + H+ + NADPH + O2 -> 20-trihydroxy-LTB4 + H2O + NADP+  (endoplasmic reticulum)
   Genes: CYP4F11 or CYP4F22 or CYP4F2 or CYP4F8 or CYP4F3
   Evidence: PMID 9799565, 9862787, 11368003 Closed in the default model.

66. MAR01134, EC 1.2.1.3
   20-COOH-LTB4 + 2 H+ + NADH -> 20-oxo-LTB4 + H2O + NAD+  (endoplasmic reticulum)
   Genes: ALDH3A2 or ALDH2 or ALDH1B1 or ALDH9A1 or ALDH7A1
   Evidence: PMID 9799565, 9862787, 11368003 Closed in the default model.

67. MAR01142
   20-COOH-LTB4 + H+ + H2O -> 20-trihydroxy-LTB4  (endoplasmic reticulum)
   Evidence: PMID 9799565, 9862787, 11368003 Closed in the default model.

68. MAR01146, EC 1.1.1.184
   5-oxo-6-trans-LTB4 + H+ + NADPH <-> 6-trans-LTB4 + NADP+  (cytosol)
   Genes: DHRS4 or CBR1 or CBR3
   Evidence: PMID 9694844

69. MAR01147, EC 1.1.1.184
   5-oxo-6-trans-LTB4 + H+ + NADPH <-> 6-trans-LTB4 + NADP+  (mitochondria)
   Genes: DHRS4 or CBR1 or CBR3
   Evidence: PMID 9694844

70. MAR01148, EC 1.1.1.184
   5-oxo-6-trans-LTB4 + H+ + NADPH <-> 6-trans-LTB4 + NADP+  (peroxisome)
   Genes: DHRS4 or CBR1 or CBR3
   Evidence: PMID 9694844

71. MAR01149
   5-oxo-6-trans-LTB4 + H+ + NADPH <-> 6,7-dihydro-5-oxo-LTB4 + NADP+  (cytosol)
   Genes: CYP3A43 or CYP2D6 or CYP3A5 or CYP2C18 or CYP2E1 or CYP2J2 or CYP19A1 or CYP1B1 or CYP2C9 or CYP2C8 or CYP1A1 or CYP1A2 or CYP4B1 or CYP2U1 or CYP3A4 or CYP3A7 or CYP2S1 or CYP4F11 or CYP4Z1 or CYP4F12 or CYP4X1 or CYP4F8 or CYP2B6 or CYP2F1 or CYP2A13 or CYP2A7 or CYP2A6 or CYP3A7-CYP3A51P

72. MAR01153, EC 1.14.14.1
   6,7-dihydro-5-oxo-LTB4 + H+ + NADPH <-> 6,7-dihydro-LTB4 + NADP+  (cytosol)
   Genes: CYP3A43 or CYP2D6 or CYP3A5 or CYP2C18 or CYP2E1 or CYP2J2 or CYP19A1 or CYP1B1 or CYP2C9 or CYP2C8 or CYP1A1 or CYP1A2 or CYP4B1 or CYP2U1 or CYP3A4 or CYP3A7 or CYP2C19 or CYP2S1 or CYP4F11 or CYP4Z1 or CYP4F12 or CYP4X1 or CYP4F8 or CYP2B6 or CYP2F1 or CYP2A13 or CYP2A7 or CYP2A6 or CYP3A7-CYP3A51P
   Evidence: PMID 9694844

73. MAR01157, EC 6.2.1.3
   5-oxo-12(R)-hydroxy-eicosa-(8E,10E,14Z)-trienoyl-CoA + AMP + PPi <-> 6,7-dihydro-5-oxo-LTB4 + ATP + CoA  (cytosol)
   Genes: ACSL4 or ACSBG1 or ACSL3 or ACSBG2 or SLC27A2 or ACSL1 or ACSL6 or ACSL5 or MEIKIN
   Evidence: PMID 9784915

74. MAR01150
   5-oxo-6-trans-LTB4 + H+ + NADPH <-> 6,7-dihydro-5-oxo-LTB4 + NADP+  (mitochondria)
   Genes: CYP3A43 or CYP2D6 or CYP3A5 or CYP2C18 or CYP2E1 or CYP2J2 or CYP19A1 or CYP1B1 or CYP2C9 or CYP2C8 or CYP1A1 or CYP1A2 or CYP4B1 or CYP2U1 or CYP3A4 or CYP3A7 or CYP2S1 or CYP4F11 or CYP4Z1 or CYP4F12 or CYP4X1 or CYP4F8 or CYP2B6 or CYP2F1 or CYP2A13 or CYP2A7 or CYP2A6 or CYP3A7-CYP3A51P

75. MAR01154, EC 1.14.14.1
   6,7-dihydro-5-oxo-LTB4 + H+ + NADPH <-> 6,7-dihydro-LTB4 + NADP+  (mitochondria)
   Genes: CYP3A43 or CYP2D6 or CYP3A5 or CYP2C18 or CYP2E1 or CYP2J2 or CYP19A1 or CYP1B1 or CYP2C9 or CYP2C8 or CYP1A1 or CYP1A2 or CYP4B1 or CYP2U1 or CYP3A4 or CYP3A7 or CYP2C19 or CYP2S1 or CYP4F11 or CYP4Z1 or CYP4F12 or CYP4X1 or CYP4F8 or CYP2B6 or CYP2F1 or CYP2A13 or CYP2A7 or CYP2A6 or CYP3A7-CYP3A51P
   Evidence: PMID 9694844

76. MAR01151
   5-oxo-6-trans-LTB4 + H+ + NADPH <-> 6,7-dihydro-5-oxo-LTB4 + NADP+  (endoplasmic reticulum)
   Genes: CYP3A43 or CYP2D6 or CYP3A5 or CYP2C18 or CYP2E1 or CYP2J2 or CYP19A1 or CYP1B1 or CYP2C9 or CYP2C8 or CYP1A1 or CYP1A2 or CYP4B1 or CYP2U1 or CYP3A4 or CYP3A7 or CYP2S1 or CYP4F11 or CYP4Z1 or CYP4F12 or CYP4X1 or CYP4F8 or CYP2B6 or CYP2F1 or CYP2A13 or CYP2A7 or CYP2A6 or CYP3A7-CYP3A51P

77. MAR01155, EC 1.14.14.1
   6,7-dihydro-5-oxo-LTB4 + H+ + NADPH <-> 6,7-dihydro-LTB4 + NADP+  (endoplasmic reticulum)
   Genes: CYP3A43 or CYP2D6 or CYP3A5 or CYP2C18 or CYP2E1 or CYP2J2 or CYP19A1 or CYP1B1 or CYP2C9 or CYP2C8 or CYP1A1 or CYP1A2 or CYP4B1 or CYP2U1 or CYP3A4 or CYP3A7 or CYP2C19 or CYP2S1 or CYP4F11 or CYP4Z1 or CYP4F12 or CYP4X1 or CYP4F8 or CYP2B6 or CYP2F1 or CYP2A13 or CYP2A7 or CYP2A6 or CYP3A7-CYP3A51P
   Evidence: PMID 9694844

78. MAR01159, EC 6.2.1.3
   5-oxo-12(R)-hydroxy-eicosa-(8E,10E,14Z)-trienoyl-CoA + AMP + PPi <-> 6,7-dihydro-5-oxo-LTB4 + ATP + CoA  (endoplasmic reticulum)
   Genes: ACSL4 or ACSBG1 or ACSL3 or ACSBG2 or SLC27A2 or ACSL1 or ACSL6 or ACSL5 or MEIKIN
   Evidence: PMID 9784915

79. MAR01152
   5-oxo-6-trans-LTB4 + H+ + NADPH <-> 6,7-dihydro-5-oxo-LTB4 + NADP+  (peroxisome)
   Genes: CYP3A43 or CYP2D6 or CYP3A5 or CYP2C18 or CYP2E1 or CYP2J2 or CYP19A1 or CYP1B1 or CYP2C9 or CYP2C8 or CYP1A1 or CYP1A2 or CYP4B1 or CYP2U1 or CYP3A4 or CYP3A7 or CYP2S1 or CYP4F11 or CYP4Z1 or CYP4F12 or CYP4X1 or CYP4F8 or CYP2B6 or CYP2F1 or CYP2A13 or CYP2A7 or CYP2A6 or CYP3A7-CYP3A51P

80. MAR01156, EC 1.14.14.1
   6,7-dihydro-5-oxo-LTB4 + H+ + NADPH <-> 6,7-dihydro-LTB4 + NADP+  (peroxisome)
   Genes: CYP3A43 or CYP2D6 or CYP3A5 or CYP2C18 or CYP2E1 or CYP2J2 or CYP19A1 or CYP1B1 or CYP2C9 or CYP2C8 or CYP1A1 or CYP1A2 or CYP4B1 or CYP2U1 or CYP3A4 or CYP3A7 or CYP2C19 or CYP2S1 or CYP4F11 or CYP4Z1 or CYP4F12 or CYP4X1 or CYP4F8 or CYP2B6 or CYP2F1 or CYP2A13 or CYP2A7 or CYP2A6 or CYP3A7-CYP3A51P
   Evidence: PMID 9694844

81. MAR01158, EC 6.2.1.3
   5-oxo-12(R)-hydroxy-eicosa-(8E,10E,14Z)-trienoyl-CoA + AMP + PPi -> 6,7-dihydro-5-oxo-LTB4 + ATP + CoA  (mitochondria)
   Genes: ACSL4 or ACSBG1 or ACSL3 or ACSBG2 or SLC27A2 or ACSL1 or ACSL6 or ACSL5 or MEIKIN
   Evidence: PMID 9784915 Closed in the default model.

82. MAR01160, EC 6.2.1.3
   5-oxo-12(R)-hydroxy-eicosa-(8E,10E,14Z)-trienoyl-CoA + AMP + PPi -> 6,7-dihydro-5-oxo-LTB4 + ATP + CoA  (peroxisome)
   Genes: ACSL4 or ACSBG1 or ACSL3 or ACSBG2 or SLC27A2 or ACSL1 or ACSL6 or ACSL5 or MEIKIN
   Evidence: PMID 9784915 Closed in the default model.

83. MAR01161, EC 1.3.3.6
   5-oxo-12(R)-hydroxy-eicosa-(8E,10E,14Z)-trienoyl-CoA + O2 -> 5-oxo-12(R)-hydroxy-eicosa-(2E,8E,10E,14Z)-tetraenoyl-CoA + H2O2  (mitochondria)
   Genes: ACOX3 or ACOX1
   Evidence: PMID 7649996